# Folate biosynthesis - Leptolyngbya sp. PCC 7376
KEGG pathway lep00790
Organism: Leptolyngbya sp. PCC 7376 (Prokaryotes > Bacteria > Cyanobacteriota > Picosynechococcus)
Genes are placed on KEGG's reference pathway by orthology. The organism may not use every step.
Class: Metabolism > Metabolism of cofactors and vitamins

PreQ1 biosynthesis, GTP => 7-Aminomethyl-7-deazaguanine (module M00988, complete in this genome)
1) GTP => Formamidopyrimidine nucleoside triphosphate. GTP + H2O <=> Formamidopyrimidine nucleoside triphosphate (R00428, EC 3.5.4.16). Catalysed by GTP cyclohydrolase IA: Lepto7376_2088, Lepto7376_3959.
2) Formamidopyrimidine nucleoside triphosphate => 2,5-Diaminopyrimidine nucleoside triphosphate. Formamidopyrimidine nucleoside triphosphate + H2O <=> 2,5-Diaminopyrimidine nucleoside triphosphate + Formate (R05046, EC 3.5.4.16). Catalysed by GTP cyclohydrolase IA: Lepto7376_2088, Lepto7376_3959.
3) 2,5-Diaminopyrimidine nucleoside triphosphate <=> 2,5-Diamino-6-(5'-triphosphoryl-3',4'-trihydroxy-2'-oxopentyl)-amino-4-oxopyrimidine (R05048, EC 3.5.4.16). Catalysed by GTP cyclohydrolase IA: Lepto7376_2088, Lepto7376_3959.
4) 2,5-Diamino-6-(5'-triphosphoryl-3',4'-trihydroxy-2'-oxopentyl)-amino-4-oxopyrimidine => 7,8-Dihydroneopterin 3'-triphosphate. 7,8-Dihydroneopterin 3'-triphosphate + H2O <=> 2,5-Diamino-6-(5'-triphosphoryl-3',4'-trihydroxy-2'-oxopentyl)-amino-4-oxopyrimidine (R04639, EC 3.5.4.16). Catalysed by GTP cyclohydrolase IA: Lepto7376_2088, Lepto7376_3959.
5) 7,8-Dihydroneopterin 3'-triphosphate => 6-Carboxy-5,6,7,8-tetrahydropterin. 7,8-Dihydroneopterin 3'-triphosphate + H2O <=> 6-Carboxy-5,6,7,8-tetrahydropterin + Acetaldehyde + Triphosphate (R09959, EC 4.1.2.50). Catalysed by 6-pyruvoyltetrahydropterin/6-carboxytetrahydropterin synthase: Lepto7376_1671.
6) 6-Carboxy-5,6,7,8-tetrahydropterin => 7-Carboxy-7-carbaguanine. 6-Carboxy-5,6,7,8-tetrahydropterin <=> 7-Carboxy-7-carbaguanine + Ammonia (R10002, EC 4.3.99.3). Catalysed by 7-carboxy-7-deazaguanine synthase: Lepto7376_3229.
7) 7-Carboxy-7-carbaguanine => 7-Cyano-7-carbaguanine. 2 ATP + Ammonia + 7-Carboxy-7-carbaguanine <=> 2 AMP + 2 Diphosphate + 7-Cyano-7-carbaguanine (R09978, EC 6.3.4.20). Catalysed by 7-cyano-7-deazaguanine synthase: Lepto7376_3230.
8) 7-Cyano-7-carbaguanine => 7-Aminomethyl-7-carbaguanine. 7-Aminomethyl-7-carbaguanine + 2 NADP+ <=> 7-Cyano-7-carbaguanine + 2 NADPH + 2 H+ (R07605, EC 1.7.1.13). Catalysed by 7-cyano-7-deazaguanine reductase: Lepto7376_4346.

Molybdenum cofactor biosynthesis, GTP => molybdenum cofactor (module M00880, complete in this genome)
1) GTP => (8S)-3',8-Cyclo-7,8-dihydroguanosine 5'-triphosphate. GTP + S-Adenosyl-L-methionine + Reduced acceptor <=> (8S)-3',8-Cyclo-7,8-dihydroguanosine 5'-triphosphate + 5'-Deoxyadenosine + L-Methionine + Acceptor (R09394, EC 4.1.99.22). Catalysed by GTP 3',8-cyclase: Lepto7376_2742.
2) (8S)-3',8-Cyclo-7,8-dihydroguanosine 5'-triphosphate => Precursor Z. (8S)-3',8-Cyclo-7,8-dihydroguanosine 5'-triphosphate + H2O <=> Precursor Z + Diphosphate (R11372, EC 4.6.1.17). Catalysed by cyclic pyranopterin monophosphate synthase: Lepto7376_1785.
3) Precursor Z => Molybdopterin. Precursor Z + 2 Thiocarboxy-[sulfur-carrier protein] <=> Molybdopterin + 2 Sulfur-carrier protein (R09395, EC 2.8.1.12). Catalysed by molybdopterin synthase catalytic subunit: Lepto7376_2741.
4) Molybdopterin => Adenylated molybdopterin. ATP + Molybdopterin <=> Diphosphate + Adenylated molybdopterin (R09726, EC 2.7.7.75). Catalysed by molybdopterin adenylyltransferase: Lepto7376_1669.
5) Adenylated molybdopterin => Molybdoenzyme molybdenum cofactor. Adenylated molybdopterin + Molybdate <=> Molybdoenzyme molybdenum cofactor + AMP + H2O (R09735, EC 2.10.1.1). Catalysed by molybdopterin molybdotransferase: Lepto7376_1289.

Tetrahydrofolate biosynthesis, GTP => THF (module M00126, partly present)
1) GTP => Formamidopyrimidine nucleoside triphosphate. Reaction R00428 (Lepto7376_2088, Lepto7376_3959), as in step 1 of module M00988.
2) Formamidopyrimidine nucleoside triphosphate => 2,5-Diaminopyrimidine nucleoside triphosphate. Reaction R05046 (Lepto7376_2088, Lepto7376_3959), as in step 2 of module M00988.
3) 2,5-Diaminopyrimidine nucleoside triphosphate => 2,5-Diamino-6-(5'-triphosphoryl-3',4'-trihydroxy-2'-oxopentyl)-amino-4-oxopyrimidine. Reaction R05048 (Lepto7376_2088, Lepto7376_3959), as in step 3 of module M00988.
4) 2,5-Diamino-6-(5'-triphosphoryl-3',4'-trihydroxy-2'-oxopentyl)-amino-4-oxopyrimidine => 7,8-Dihydroneopterin 3'-triphosphate. Reaction R04639 (Lepto7376_2088, Lepto7376_3959), as in step 4 of module M00988.
5) 7,8-Dihydroneopterin 3'-triphosphate => Dihydroneopterin phosphate. Reaction R04638. No gene is listed for this step.
6) Dihydroneopterin phosphate => 7,8-Dihydroneopterin. Reaction R04621. No gene is listed for this step.
7) 7,8-Dihydroneopterin => 6-(Hydroxymethyl)-7,8-dihydropterin. 7,8-Dihydroneopterin <=> Glycolaldehyde + 6-(Hydroxymethyl)-7,8-dihydropterin (R03504, EC 4.1.2.25). Catalysed by 7,8-dihydroneopterin aldolase/epimerase/oxygenase: Lepto7376_2630.
8) 6-(Hydroxymethyl)-7,8-dihydropterin => 6-Hydroxymethyl-7,8-dihydropterin diphosphate. ATP + 6-(Hydroxymethyl)-7,8-dihydropterin <=> AMP + 6-Hydroxymethyl-7,8-dihydropterin diphosphate (R03503, EC 2.7.6.3). Catalysed by 2-amino-4-hydroxy-6-hydroxymethyldihydropteridine diphosphokinase: Lepto7376_1119, Lepto7376_3414.
9) From the product of step 7: 6-(Hydroxymethyl)-7,8-dihydropterin => Dihydropteroate. 6-(Hydroxymethyl)-7,8-dihydropterin + 4-Aminobenzoate <=> Dihydropteroate + H2O (R03066, EC 2.5.1.15). Catalysed by dihydropteroate synthase: Lepto7376_0049.
10) From the product of step 8: 6-Hydroxymethyl-7,8-dihydropterin diphosphate => Dihydropteroate. 6-Hydroxymethyl-7,8-dihydropterin diphosphate + 4-Aminobenzoate <=> Diphosphate + Dihydropteroate (R03067, EC 2.5.1.15). Catalysed by dihydropteroate synthase: Lepto7376_0049.
11) Dihydropteroate => Dihydrofolate. ATP + Dihydropteroate + L-Glutamate <=> ADP + Orthophosphate + Dihydrofolate (R02237, EC 6.3.2.12, 6.3.2.17). Catalysed by dihydrofolate synthase / folylpolyglutamate synthase: Lepto7376_2761.
12) Dihydrofolate <=> Tetrahydrofolate. Reaction R00936 or R00939. No gene is listed for this step.

Further reactions
- GTP => 2,5-Diamino-6-(5-phospho-D-ribosylamino)pyrimidin-4(3H)-one. GTP + 4 H2O <=> Formate + 2,5-Diamino-6-(5-phospho-D-ribosylamino)pyrimidin-4(3H)-one + 2 Orthophosphate (R00425, EC 3.5.4.25). Catalysed by 3,4-dihydroxy 2-butanone 4-phosphate synthase / GTP cyclohydrolase II: Lepto7376_1150.
- 7,8-Dihydroneopterin 3'-triphosphate => 6-Pyruvoyltetrahydropterin. 7,8-Dihydroneopterin 3'-triphosphate <=> 6-Pyruvoyltetrahydropterin + Triphosphate (R04286, EC 4.2.3.12). Catalysed by 6-pyruvoyltetrahydropterin/6-carboxytetrahydropterin synthase: Lepto7376_1671.
- 7,8-Dihydroneopterin 3'-triphosphate <=> 7,8-Dihydromonapterin 3'-triphosphate (R11082, EC 5.1.99.7). Catalysed by D-erythro-7,8-dihydroneopterin triphosphate epimerase: Lepto7376_1118.
- 7,8-Dihydroneopterin => 7,8-Dihydroxanthopterin. 7,8-Dihydroneopterin + Oxygen <=> 7,8-Dihydroxanthopterin + Formate + Glycolaldehyde (R11037, EC 1.13.11.81). Catalysed by 7,8-dihydroneopterin aldolase/epimerase/oxygenase: Lepto7376_2630.
- 7,8-Dihydroneopterin <=> 7,8-Dihydromonapterin (R11073, EC 5.1.99.8). Catalysed by 7,8-dihydroneopterin aldolase/epimerase/oxygenase: Lepto7376_2630.
- Tetrahydrofolate <=> THF-L-glutamate. ATP + Tetrahydrofolate + L-Glutamate <=> ADP + Orthophosphate + THF-L-glutamate (R00942, EC 6.3.2.17). Catalysed by dihydrofolate synthase / folylpolyglutamate synthase: Lepto7376_2761.
- 4a-Hydroxytetrahydrobiopterin => Dihydrobiopterin. 4a-Hydroxytetrahydrobiopterin <=> Dihydrobiopterin + H2O (R04734, EC 4.2.1.96). Catalysed by 4a-hydroxytetrahydrobiopterin dehydratase: Lepto7376_1959.
- 7,8-Dihydrobiopterin => Tetrahydrobiopterin. Tetrahydrobiopterin + NADP+ <=> 7,8-Dihydrobiopterin + NADPH + H+ (R11765, EC 1.5.1.33). Catalysed by pteridine reductase: Lepto7376_1117.
- Molybdoenzyme molybdenum cofactor => Guanylyl molybdenum cofactor. Molybdoenzyme molybdenum cofactor + GTP <=> Guanylyl molybdenum cofactor + Diphosphate (R11581, EC 2.7.7.77). Catalysed by molybdenum cofactor guanylyltransferase: Lepto7376_1875.
- Chorismate => 4-Amino-4-deoxychorismate. Chorismate + L-Glutamine <=> 4-Amino-4-deoxychorismate + L-Glutamate (R01716, EC 2.6.1.85). Catalysed by para-aminobenzoate synthetase component I: Lepto7376_4126.
- 4-Amino-4-deoxychorismate => 4-Aminobenzoate. 4-Amino-4-deoxychorismate <=> 4-Aminobenzoate + Pyruvate (R05553, EC 4.1.3.38). Catalysed by 4-amino-4-deoxychorismate lyase: Lepto7376_2799.
- Biopterin => Tetrahydrobiopterin. Tetrahydrobiopterin + 2 NADP+ <=> Biopterin + 2 NADPH + 2 H+ (R01812, EC 1.5.1.33). Catalysed by pteridine reductase: Lepto7376_1117.
- Biopterin => 7,8-Dihydrobiopterin. 7,8-Dihydrobiopterin + NADP+ <=> Biopterin + NADPH + H+ (R12644, EC 1.5.1.33). Catalysed by pteridine reductase: Lepto7376_1117.
- THF-polyglutamate <=> THF-polyglutamate. ATP + THF-polyglutamate(n) + L-Glutamate <=> ADP + Orthophosphate + THF-polyglutamate(n+1) (R04241, EC 6.3.2.17). Catalysed by dihydrofolate synthase / folylpolyglutamate synthase: Lepto7376_2761.

Modules complete in this genome
- Molybdenum cofactor biosynthesis, GTP => molybdenum cofactor (M00880)
- PreQ1 biosynthesis, GTP => 7-Aminomethyl-7-deazaguanine (M00988)
